Path2Models BMID000000140766: Butirosin and neomycin biosynthesis
Organism: Desulfovibrio desulfuricans (strain G20)
2 reactions and 5 genes.
The model assigns no subsystems; reactions are grouped by the KEGG pathway of their KEGG reaction, so a group may be only a fragment of its pathway. Arrows are two-way because the pipeline did not curate directions.

reaction | equation | compartment | EC | gene rule | PMID
ATP:D-glucose 6-phosphotransferase | H(+) + beta-D-glucose 6-phosphate(2-) + ADP <=> ATP + D-glucopyranose | intracellular | 2.7.1.1, 2.7.1.2 | Dde_1461 | -
FMNH2:NADP+ oxidoreductase | 2 H(+) + flavin mononucleotide + NADPH <=> FMNH2 + NADP(+) | intracellular | 1.5.1.-, 1.5.1.29, 1.5.1.38, 1.5.1.39 | MetaCyc_GH1L_375_MONOMER or MetaCyc_GH1L_665_MONOMER or MetaCyc_GH1L_1015_MONOMER or MetaCyc_GH1L_2802_MONOMER | -

Genes: Dde_1461, MetaCyc_GH1L_375_MONOMER, MetaCyc_GH1L_665_MONOMER, MetaCyc_GH1L_1015_MONOMER, MetaCyc_GH1L_2802_MONOMER